Metabolic pathways - Duncaniella dubosii (part 2 of 5)
KEGG pathway ddb01100
Organism: Duncaniella dubosii (Prokaryotes > Bacteria > Bacteroidota > Duncaniella)
Projected from a reference pathway through KEGG orthologs, so not all of it need apply to this organism.

KDO2-lipid A biosynthesis, Raetz pathway, LpxL-LpxM type (module M00060, partly present)
Step 4: UDP-2,3-bis(3-hydroxytetradecanoyl)glucosamine <=> Lipid X. UDP-2,3-bis(3-hydroxytetradecanoyl)glucosamine + H2O <=> UMP + Lipid X (R04549, EC 3.6.1.54). Catalysed by UDP-2,3-diacylglucosamine hydrolase: E7747_04760.
Step 5: UDP-2,3-bis(3-hydroxytetradecanoyl)glucosamine + Lipid X <=> Lipid A disaccharide. UDP-2,3-bis(3-hydroxytetradecanoyl)glucosamine + Lipid X <=> UDP + Lipid A disaccharide (R04606, EC 2.4.1.182). Catalysed by lipid-A-disaccharide synthase: E7747_02455.
Step 6: Lipid A disaccharide <=> 2,3,2'3'-Tetrakis(3-hydroxytetradecanoyl)-D-glucosaminyl-1,6-beta-D-glucosamine 1,4'-bisphosphate. ATP + Lipid A disaccharide <=> ADP + 2,3,2'3'-Tetrakis(3-hydroxytetradecanoyl)-D-glucosaminyl-1,6-beta-D-glucosamine 1,4'-bisphosphate (R04657, EC 2.7.1.130). Catalysed by tetraacyldisaccharide 4'-kinase: lpxK (E7747_08290).
Step 7: 2,3,2'3'-Tetrakis(3-hydroxytetradecanoyl)-D-glucosaminyl-1,6-beta-D-glucosamine 1,4'-bisphosphate <=> 3-Deoxy-D-manno-octulosonyl-lipid IV(A). 2,3,2'3'-Tetrakis(3-hydroxytetradecanoyl)-D-glucosaminyl-1,6-beta-D-glucosamine 1,4'-bisphosphate + CMP-3-deoxy-D-manno-octulosonate <=> 3-Deoxy-D-manno-octulosonyl-lipid IV(A) + CMP (R04658, EC 2.4.99.12). Catalysed by 3-deoxy-D-manno-octulosonic-acid transferase: E7747_15770.
Step 8: 3-Deoxy-D-manno-octulosonyl-lipid IV(A) <=> KDO2-lipid IVA. 3-Deoxy-D-manno-octulosonyl-lipid IV(A) + CMP-3-deoxy-D-manno-octulosonate <=> KDO2-lipid IVA + CMP (R05074, EC 2.4.99.13). Catalysed by 3-deoxy-D-manno-octulosonic-acid transferase: E7747_15770.
Step 9: KDO2-lipid IVA <=> Lauroyl-KDO2-lipid IV(A). Dodecanoyl-[acyl-carrier protein] + KDO2-lipid IVA <=> Lauroyl-KDO2-lipid IV(A) + Acyl-carrier protein (R05146, EC 2.3.1.241). Catalysed by Kdo2-lipid IVA lauroyltransferase/acyltransferase: E7747_15775.
Step 10: Lauroyl-KDO2-lipid IV(A) <=> KDO2-lipid A. Reaction R05075. No gene is listed for this step.

Glycolysis (Embden-Meyerhof pathway), glucose => pyruvate (module M00001, partly present)
Step 1: alpha-D-Glucose <=> alpha-D-Glucose 6-phosphate. ATP + alpha-D-Glucose <=> ADP + alpha-D-Glucose 6-phosphate (R01786, EC 2.7.1.2). Catalysed by glucokinase: E7747_04045.
Step 2: alpha-D-Glucose 6-phosphate <=> D-Fructose 6-phosphate (R13199, EC 5.3.1.9). Catalysed by glucose-6-phosphate isomerase: E7747_09845.
Step 3: D-Fructose 6-phosphate <=> D-Fructose 1,6-bisphosphate. ATP + D-Fructose 6-phosphate <=> ADP + D-Fructose 1,6-bisphosphate (R00756, EC 2.7.1.11). Catalysed by 6-phosphofructokinase 1: pfkA (E7747_08540).
Step 4: D-Fructose 1,6-bisphosphate <=> Glycerone phosphate + D-Glyceraldehyde 3-phosphate (R01068, EC 4.1.2.13). Catalysed by fructose-bisphosphate aldolase, class II: E7747_01030.
Step 5: Glycerone phosphate <=> D-Glyceraldehyde 3-phosphate. D-Glyceraldehyde 3-phosphate <=> Glycerone phosphate (R01015, EC 5.3.1.1). Catalysed by triosephosphate isomerase (TIM): E7747_13180.
Step 6: D-Glyceraldehyde 3-phosphate <=> 3-Phospho-D-glyceroyl phosphate. Reaction R01061 or R01063. No gene is listed for this step.
Step 7: 3-Phospho-D-glyceroyl phosphate <=> 3-Phospho-D-glycerate. ATP + 3-Phospho-D-glycerate <=> ADP + 3-Phospho-D-glyceroyl phosphate (R01512, EC 2.7.2.3). Catalysed by phosphoglycerate kinase: E7747_12455.
Step 8: 3-Phospho-D-glycerate <=> 2-Phospho-D-glycerate. 2-Phospho-D-glycerate <=> 3-Phospho-D-glycerate (R01518, EC 5.4.2.11, 5.4.2.12). Catalysed by 2,3-bisphosphoglycerate-dependent phosphoglycerate mutase: gpmA (E7747_00740); 2,3-bisphosphoglycerate-independent phosphoglycerate mutase: E7747_04125; 2,3-bisphosphoglycerate-independent phosphoglycerate mutase: E7747_10310.
Step 9: 2-Phospho-D-glycerate <=> Phosphoenolpyruvate. 2-Phospho-D-glycerate <=> Phosphoenolpyruvate + H2O (R00658, EC 4.2.1.11). Catalysed by enolase 1/2/3: E7747_02690.
Step 10: Phosphoenolpyruvate <=> Pyruvate. Reaction R00200. No gene is listed for this step.

C5 isoprenoid biosynthesis, non-mevalonate pathway (module M00096, partly present)
Step 1: D-Glyceraldehyde 3-phosphate + Pyruvate <=> 1-Deoxy-D-xylulose 5-phosphate. Pyruvate + D-Glyceraldehyde 3-phosphate <=> 1-Deoxy-D-xylulose 5-phosphate + CO2 (R05636, EC 2.2.1.7). Catalysed by 1-deoxy-D-xylulose-5-phosphate synthase: dxs (E7747_01920).
Step 2: 1-Deoxy-D-xylulose 5-phosphate <=> 2-C-Methyl-D-erythritol 4-phosphate. 2-C-Methyl-D-erythritol 4-phosphate + NADP+ <=> 1-Deoxy-D-xylulose 5-phosphate + NADPH + H+ (R05688, EC 1.1.1.267). Catalysed by 1-deoxy-D-xylulose-5-phosphate reductoisomerase: E7747_02110.
Step 3: 2-C-Methyl-D-erythritol 4-phosphate <=> 4-(Cytidine 5'-diphospho)-2-C-methyl-D-erythritol. 2-C-Methyl-D-erythritol 4-phosphate + CTP <=> 4-(Cytidine 5'-diphospho)-2-C-methyl-D-erythritol + Diphosphate (R05633, EC 2.7.7.60). Catalysed by 2-C-methyl-D-erythritol 4-phosphate cytidylyltransferase: E7747_09370.
Step 4: 4-(Cytidine 5'-diphospho)-2-C-methyl-D-erythritol <=> 2-Phospho-4-(cytidine 5'-diphospho)-2-C-methyl-D-erythritol. 4-(Cytidine 5'-diphospho)-2-C-methyl-D-erythritol + ATP <=> 2-Phospho-4-(cytidine 5'-diphospho)-2-C-methyl-D-erythritol + ADP (R05634, EC 2.7.1.148). Catalysed by 4-diphosphocytidyl-2-C-methyl-D-erythritol kinase: E7747_01715.
Step 5: 2-Phospho-4-(cytidine 5'-diphospho)-2-C-methyl-D-erythritol <=> 2-C-Methyl-D-erythritol 2,4-cyclodiphosphate. 2-Phospho-4-(cytidine 5'-diphospho)-2-C-methyl-D-erythritol <=> 2-C-Methyl-D-erythritol 2,4-cyclodiphosphate + CMP (R05637, EC 4.6.1.12). Catalysed by 2-C-methyl-D-erythritol 2,4-cyclodiphosphate synthase: E7747_11955.
Step 6: 2-C-Methyl-D-erythritol 2,4-cyclodiphosphate <=> 1-Hydroxy-2-methyl-2-butenyl 4-diphosphate. 2-C-Methyl-D-erythritol 2,4-cyclodiphosphate + 2 Reduced ferredoxin <=> 1-Hydroxy-2-methyl-2-butenyl 4-diphosphate + H2O + 2 Oxidized ferredoxin (R08689, EC 1.17.7.1). Catalysed by (E)-4-hydroxy-3-methylbut-2-enyl-diphosphate synthase: ispG (E7747_10495). Alternatively: 1-Hydroxy-2-methyl-2-butenyl 4-diphosphate + H2O + Oxidized flavodoxin <=> 2-C-Methyl-D-erythritol 2,4-cyclodiphosphate + Reduced flavodoxin (R10859, EC 1.17.7.3). Catalysed by (E)-4-hydroxy-3-methylbut-2-enyl-diphosphate synthase: ispG.
Step 7: 1-Hydroxy-2-methyl-2-butenyl 4-diphosphate <=> Isopentenyl diphosphate. 1-Hydroxy-2-methyl-2-butenyl 4-diphosphate + 2 Reduced ferredoxin + 2 H+ <=> Isopentenyl diphosphate + 2 Oxidized ferredoxin + H2O (R05884, EC 1.17.7.4). Catalysed by 4-hydroxy-3-methylbut-2-en-1-yl diphosphate reductase: E7747_14165.
Step 8: Isopentenyl diphosphate <=> Dimethylallyl diphosphate. Reaction R01123. No gene is listed for this step.

Reductive pentose phosphate cycle (Calvin cycle) (module M00165, partly present)
Step 1: CO2 + D-Ribulose 1,5-bisphosphate <=> 3-Phospho-D-glycerate. Reaction R00024. No gene is listed for this step.
Step 2: 3-Phospho-D-glycerate <=> 3-Phospho-D-glyceroyl phosphate. Reaction R01512 (E7747_12455), as in step 7 of module M00001.
Step 3: 3-Phospho-D-glyceroyl phosphate <=> D-Glyceraldehyde 3-phosphate. Reaction R01061 or R01063. No gene is listed for this step.
Step 4: D-Glyceraldehyde 3-phosphate <=> Glycerone phosphate. Reaction R01015 (E7747_13180), as in step 5 of module M00001.
Step 5: D-Glyceraldehyde 3-phosphate + Glycerone phosphate <=> D-Fructose 1,6-bisphosphate. Reaction R01068 (E7747_01030), as in step 4 of module M00001.
Step 6: D-Fructose 1,6-bisphosphate <=> D-Fructose 6-phosphate. Reaction R00762. No gene is listed for this step.
Step 7: D-Fructose 6-phosphate + D-Glyceraldehyde 3-phosphate <=> D-Erythrose 4-phosphate + D-Xylulose 5-phosphate (R01067, EC 2.2.1.1). Catalysed by transketolase: E7747_02185.
Step 8: D-Erythrose 4-phosphate + Glycerone phosphate <=> Sedoheptulose 1,7-bisphosphate. Sedoheptulose 1,7-bisphosphate <=> Glycerone phosphate + D-Erythrose 4-phosphate (R01829, EC 4.1.2.13). Catalysed by fructose-bisphosphate aldolase, class II: E7747_01030.
Step 9: From the product of step 7: D-Erythrose 4-phosphate + D-Fructose 6-phosphate <=> Sedoheptulose 7-phosphate + D-Glyceraldehyde 3-phosphate. Reaction R08575. No gene is listed for this step.
Step 10: From the product of step 8: Sedoheptulose 1,7-bisphosphate <=> Sedoheptulose 7-phosphate. Reaction R01845. No gene is listed for this step.
Step 11: Sedoheptulose 7-phosphate + D-Glyceraldehyde 3-phosphate <=> D-Ribose 5-phosphate + D-Xylulose 5-phosphate (R01641, EC 2.2.1.1). Catalysed by transketolase: E7747_02185.
Step 12: D-Ribose 5-phosphate <=> D-Ribulose 5-phosphate (R01056, EC 5.3.1.6). Catalysed by ribose 5-phosphate isomerase B: E7747_00095.
Step 13: From the product of step 11: D-Xylulose 5-phosphate <=> D-Ribulose 5-phosphate. D-Ribulose 5-phosphate <=> D-Xylulose 5-phosphate (R01529, EC 5.1.3.1). Catalysed by ribulose-phosphate 3-epimerase: E7747_03575.
Step 14: D-Ribulose 5-phosphate <=> D-Ribulose 1,5-bisphosphate. Reaction R01523. No gene is listed for this step.

Cobalamin biosynthesis, cobyrinate a,c-diamide => cobalamin (module M00122, partly present)
Step 1: Cob(II)yrinate a,c diamide <=> Adenosyl cobyrinate a,c diamide. 2 ATP + 2 Cob(II)yrinate a,c diamide + [Reduced NADPH---hemoprotein reductase] <=> 2 Triphosphate + 2 Adenosyl cobyrinate a,c diamide + [Oxidized NADPH---hemoprotein reductase] (R12184, EC 2.5.1.17). Catalysed by cob(I)alamin adenosyltransferase: E7747_04515.
Step 2: Adenosyl cobyrinate a,c diamide <=> Adenosyl cobyrinate hexaamide. Adenosyl cobyrinate a,c diamide + 4 L-Glutamine + 4 ATP + 4 H2O <=> Adenosyl cobyrinate hexaamide + 4 L-Glutamate + 4 Orthophosphate + 4 ADP (R05225, EC 6.3.5.10). Catalysed by adenosylcobyric acid synthase: E7747_02005.
Step 3: Adenosyl cobyrinate hexaamide <=> Adenosyl cobinamide. ATP + Adenosyl cobyrinate hexaamide + (R)-1-Aminopropan-2-ol <=> ADP + Orthophosphate + Adenosyl cobinamide (R07302, EC 6.3.1.10). Catalysed by adenosylcobinamide-phosphate synthase: cobD (E7747_02015).
Step 4: Adenosyl cobinamide <=> Adenosyl cobinamide phosphate. Reaction R05221 or R06558. No gene is listed for this step.
* Alternative to steps 3-4: Adenosyl cobyrinate hexaamide <=> Adenosyl cobinamide phosphate. Adenosyl cobyrinate hexaamide + D-1-Aminopropan-2-ol O-phosphate + ATP <=> Adenosyl cobinamide phosphate + ADP + Orthophosphate (R06529, EC 6.3.1.10). Catalysed by adenosylcobinamide-phosphate synthase: cobD.
Step 5: Adenosyl cobinamide phosphate <=> Adenosine-GDP-cobinamide. Reaction R05222. No gene is listed for this step.
Step 6: New starting compound: Dimethylbenzimidazole <=> N1-(5-Phospho-alpha-D-ribosyl)-5,6-dimethylbenzimidazole. Nicotinate D-ribonucleotide + Dimethylbenzimidazole <=> Nicotinate + N1-(5-Phospho-alpha-D-ribosyl)-5,6-dimethylbenzimidazole + H+ (R04148, EC 2.4.2.21). Catalysed by nicotinate-nucleotide--dimethylbenzimidazole phosphoribosyltransferase: cobT (E7747_02030).
Step 7: N1-(5-Phospho-alpha-D-ribosyl)-5,6-dimethylbenzimidazole <=> alpha-Ribazole. N1-(5-Phospho-alpha-D-ribosyl)-5,6-dimethylbenzimidazole + H2O <=> alpha-Ribazole + Orthophosphate (R04594, EC 3.1.3.73). Catalysed by alpha-ribazole phosphatase: cobC (E7747_02020).
Step 8: Adenosine-GDP-cobinamide + alpha-Ribazole <=> Cobamide coenzyme. Cobamide coenzyme + GMP <=> Adenosine-GDP-cobinamide + alpha-Ribazole (R05223, EC 2.7.8.26). Catalysed by adenosylcobinamide-GDP ribazoletransferase: cobS (E7747_02025).

PreQ1 biosynthesis, GTP => 7-Aminomethyl-7-deazaguanine (module M00988, partly present)
Step 1: GTP <=> Formamidopyrimidine nucleoside triphosphate. Reaction R00428 (folE), as in step 1 of module M00126.
Step 2: Formamidopyrimidine nucleoside triphosphate <=> 2,5-Diaminopyrimidine nucleoside triphosphate. Reaction R05046 (folE), as in step 2 of module M00126.
Step 3: 2,5-Diaminopyrimidine nucleoside triphosphate <=> 2,5-Diamino-6-(5'-triphosphoryl-3',4'-trihydroxy-2'-oxopentyl)-amino-4-oxopyrimidine. Reaction R05048 (folE), as in step 3 of module M00126.
Step 4: 2,5-Diamino-6-(5'-triphosphoryl-3',4'-trihydroxy-2'-oxopentyl)-amino-4-oxopyrimidine <=> 7,8-Dihydroneopterin 3'-triphosphate. Reaction R04639 (folE), as in step 4 of module M00126.
Step 5: 7,8-Dihydroneopterin 3'-triphosphate <=> 6-Carboxy-5,6,7,8-tetrahydropterin. 7,8-Dihydroneopterin 3'-triphosphate + H2O <=> 6-Carboxy-5,6,7,8-tetrahydropterin + Acetaldehyde + Triphosphate (R09959, EC 4.1.2.50). Catalysed by 6-pyruvoyltetrahydropterin/6-carboxytetrahydropterin synthase: E7747_08335.
Step 6: 6-Carboxy-5,6,7,8-tetrahydropterin <=> 7-Carboxy-7-carbaguanine. Reaction R10002. No gene is listed for this step.
Step 7: 7-Carboxy-7-carbaguanine <=> 7-Cyano-7-carbaguanine. 2 ATP + Ammonia + 7-Carboxy-7-carbaguanine <=> 2 AMP + 2 Diphosphate + 7-Cyano-7-carbaguanine (R09978, EC 6.3.4.20). Catalysed by 7-cyano-7-deazaguanine synthase: queC (E7747_09835).
Step 8: 7-Cyano-7-carbaguanine <=> 7-Aminomethyl-7-carbaguanine. 7-Aminomethyl-7-carbaguanine + 2 NADP+ <=> 7-Cyano-7-carbaguanine + 2 NADPH + 2 H+ (R07605, EC 1.7.1.13). Catalysed by 7-cyano-7-deazaguanine reductase: queF (E7747_09840).

Lysine biosynthesis, DAP aminotransferase pathway, aspartate => lysine (module M00527, partly present)
Step 1: L-Aspartate <=> 4-Phospho-L-aspartate. ATP + L-Aspartate <=> ADP + 4-Phospho-L-aspartate (R00480, EC 2.7.2.4). Catalysed by aspartate kinase: E7747_12790; bifunctional aspartokinase / homoserine dehydrogenase 1: thrA (E7747_10315).
Step 2: 4-Phospho-L-aspartate <=> L-Aspartate 4-semialdehyde. L-Aspartate 4-semialdehyde + Orthophosphate + NADP+ <=> 4-Phospho-L-aspartate + NADPH + H+ (R02291, EC 1.2.1.11). Catalysed by aspartate-semialdehyde dehydrogenase: E7747_05140.
Step 3: L-Aspartate 4-semialdehyde <=> (2S,4S)-4-Hydroxy-2,3,4,5-tetrahydrodipicolinate. L-Aspartate 4-semialdehyde + Pyruvate <=> (2S,4S)-4-Hydroxy-2,3,4,5-tetrahydrodipicolinate + H2O (R10147, EC 4.3.3.7). Catalysed by 4-hydroxy-tetrahydrodipicolinate synthase: E7747_06210, E7747_07565, E7747_09645.
Step 4: (2S,4S)-4-Hydroxy-2,3,4,5-tetrahydrodipicolinate <=> 2,3,4,5-Tetrahydrodipicolinate. Reaction R04198 or R04199. No gene is listed for this step.
Step 5: 2,3,4,5-Tetrahydrodipicolinate <=> LL-2,6-Diaminoheptanedioate. LL-2,6-Diaminoheptanedioate + 2-Oxoglutarate <=> 2,3,4,5-Tetrahydrodipicolinate + L-Glutamate + H2O (R07613, EC 2.6.1.83). Catalysed by LL-diaminopimelate aminotransferase: E7747_10645, E7747_15120.
Step 6: LL-2,6-Diaminoheptanedioate <=> meso-2,6-Diaminoheptanedioate (R02735, EC 5.1.1.7). Catalysed by diaminopimelate epimerase: E7747_15125.
Step 7: meso-2,6-Diaminoheptanedioate <=> L-Lysine. meso-2,6-Diaminoheptanedioate <=> L-Lysine + CO2 (R00451, EC 4.1.1.20). Catalysed by diaminopimelate decarboxylase: lysA (E7747_12785).

Thiamine biosynthesis, prokaryotes, AIR (+ DXP/tyrosine) => TMP/TPP (module M00127, partly present)
Step 1: Sulfur-carrier protein <=> Adenylyl-[sulfur-carrier protein]. Reaction R07459. No gene is listed for this step.
Step 2: Adenylyl-[sulfur-carrier protein] <=> Thiocarboxy-[sulfur-carrier protein]. Reaction R07461. No gene is listed for this step.
Step 3: New starting compound: L-Tyrosine <=> Iminoglycine. L-Tyrosine + S-Adenosyl-L-methionine + Reduced acceptor <=> Iminoglycine + 4-Cresol + 5'-Deoxyadenosine + L-Methionine + Acceptor (R10246, EC 4.1.99.19). Catalysed by 2-iminoacetate synthase: thiH (E7747_10555).
Step 4: 1-Deoxy-D-xylulose 5-phosphate + Iminoglycine + Thiocarboxy-[sulfur-carrier protein] <=> 2-[(2R,5Z)-2-Carboxy-4-methylthiazol-5(2H)-ylidene]ethyl phosphate. 1-Deoxy-D-xylulose 5-phosphate + Iminoglycine + Thiocarboxy-[sulfur-carrier protein] <=> 2-[(2R,5Z)-2-Carboxy-4-methylthiazol-5(2H)-ylidene]ethyl phosphate + Sulfur-carrier protein + 2 H2O (R10247, EC 2.8.1.10). Catalysed by thiazole synthase: E7747_10565.
Step 5: 2-[(2R,5Z)-2-Carboxy-4-methylthiazol-5(2H)-ylidene]ethyl phosphate <=> 2-(2-Carboxy-4-methylthiazol-5-yl)ethyl phosphate. Reaction R09977. No gene is listed for this step.
Step 6: New starting compound: Aminoimidazole ribotide <=> 4-Amino-2-methyl-5-(phosphooxymethyl)pyrimidine. Aminoimidazole ribotide + S-Adenosyl-L-methionine <=> 4-Amino-2-methyl-5-(phosphooxymethyl)pyrimidine + 5'-Deoxyadenosine + L-Methionine + Formate + CO (R03472, EC 4.1.99.17). Catalysed by phosphomethylpyrimidine synthase: thiC (E7747_10560).
Step 7: 4-Amino-2-methyl-5-(phosphooxymethyl)pyrimidine <=> 4-Amino-5-hydroxymethyl-2-methylpyrimidine diphosphate. ATP + 4-Amino-2-methyl-5-(phosphooxymethyl)pyrimidine <=> ADP + 4-Amino-5-hydroxymethyl-2-methylpyrimidine diphosphate (R04509, EC 2.7.4.7). Catalysed by hydroxymethylpyrimidine/phosphomethylpyrimidine kinase: thiD (E7747_10585).
Step 8: 4-Amino-5-hydroxymethyl-2-methylpyrimidine diphosphate + 2-(2-Carboxy-4-methylthiazol-5-yl)ethyl phosphate <=> Thiamin monophosphate. 4-Amino-5-hydroxymethyl-2-methylpyrimidine diphosphate + 2-(2-Carboxy-4-methylthiazol-5-yl)ethyl phosphate <=> Thiamin monophosphate + Diphosphate + CO2 (R10712, EC 2.5.1.3). Catalysed by thiamine-phosphate pyrophosphorylase: E7747_10570, E7747_10575.
Step 9: Thiamin monophosphate <=> Thiamin diphosphate. ATP + Thiamin monophosphate <=> ADP + Thiamin diphosphate (R00617, EC 2.7.4.16). Catalysed by thiamine-monophosphate kinase: thiL (E7747_08280).

Menaquinone biosynthesis, chorismate (+ polyprenyl-PP) => menaquinol (module M00116, partly present)
Step 1: Chorismate <=> Isochorismate (R01717, EC 5.4.4.2). Catalysed by isochorismate synthase: E7747_14010.
Step 2: Isochorismate <=> 2-Succinyl-5-enolpyruvyl-6-hydroxy-3-cyclohexene-1-carboxylate. Isochorismate + 2-Oxoglutarate <=> 2-Succinyl-5-enolpyruvyl-6-hydroxy-3-cyclohexene-1-carboxylate + CO2 (R08165, EC 2.2.1.9). Catalysed by 2-succinyl-5-enolpyruvyl-6-hydroxy-3-cyclohexene-1-carboxylate synthase: menD (E7747_13350).
Step 3: 2-Succinyl-5-enolpyruvyl-6-hydroxy-3-cyclohexene-1-carboxylate <=> (1R,6R)-6-Hydroxy-2-succinylcyclohexa-2,4-diene-1-carboxylate. Reaction R08166. No gene is listed for this step.
Step 4: (1R,6R)-6-Hydroxy-2-succinylcyclohexa-2,4-diene-1-carboxylate <=> 2-Succinylbenzoate. Reaction R04031. No gene is listed for this step.
Step 5: 2-Succinylbenzoate <=> 2-Succinylbenzoyl-CoA. ATP + 2-Succinylbenzoate + CoA <=> AMP + Diphosphate + 2-Succinylbenzoyl-CoA (R04030, EC 6.2.1.26). Catalysed by o-succinylbenzoate---CoA ligase: E7747_00575.
Step 6: 2-Succinylbenzoyl-CoA <=> 1,4-Dihydroxy-2-naphthoyl-CoA. 2-Succinylbenzoyl-CoA <=> 1,4-Dihydroxy-2-naphthoyl-CoA + H2O (R07263, EC 4.1.3.36). Catalysed by naphthoate synthase: menB (E7747_00565).
Step 7: 1,4-Dihydroxy-2-naphthoyl-CoA <=> 1,4-Dihydroxy-2-naphthoate. Reaction R07262. No gene is listed for this step.
Step 8: 1,4-Dihydroxy-2-naphthoate + all-trans-Polyprenyl diphosphate <=> Demethylmenaquinol. all-trans-Polyprenyl diphosphate + 1,4-Dihydroxy-2-naphthoate <=> Demethylmenaquinol + Diphosphate + CO2 (R10757, EC 2.5.1.74). Catalysed by 1,4-dihydroxy-2-naphthoate polyprenyltransferase: menA (E7747_07475).
Step 9: Demethylmenaquinol <=> Menaquinol. Demethylmenaquinol + S-Adenosyl-L-methionine <=> Menaquinol + S-Adenosyl-L-homocysteine (R09736, EC 2.1.1.163). Catalysed by demethylmenaquinone methyltransferase / 2-methoxy-6-polyprenyl-1,4-benzoquinol methylase: ubiE (E7747_05155).

Methionine biosynthesis, aspartate => homoserine => methionine (module M00017, partly present)
Step 1: L-Aspartate <=> 4-Phospho-L-aspartate. Reaction R00480 (E7747_12790, thrA), as in step 1 of module M00527.
Step 2: 4-Phospho-L-aspartate <=> L-Aspartate 4-semialdehyde. Reaction R02291 (E7747_05140), as in step 2 of module M00527.
Step 3: L-Aspartate 4-semialdehyde <=> L-Homoserine. L-Homoserine + NAD+ <=> L-Aspartate 4-semialdehyde + NADH + H+ (R01773, EC 1.1.1.3). Catalysed by bifunctional aspartokinase / homoserine dehydrogenase 1: thrA. Alternatively: L-Homoserine + NADP+ <=> L-Aspartate 4-semialdehyde + NADPH + H+ (R01775, EC 1.1.1.3). Catalysed by bifunctional aspartokinase / homoserine dehydrogenase 1: thrA.
Step 4: L-Homoserine <=> O-Succinyl-L-homoserine. Succinyl-CoA + L-Homoserine <=> CoA + O-Succinyl-L-homoserine (R01777, EC 2.3.1.46). Catalysed by homoserine O-acetyltransferase/O-succinyltransferase: metX (E7747_09770).
Step 5: O-Succinyl-L-homoserine <=> L-Cystathionine. Reaction R03260. No gene is listed for this step.
Step 6: From the product of step 3: L-Homoserine <=> O-Phospho-L-homoserine. Reaction R01771. No gene is listed for this step.
Step 7: O-Phospho-L-homoserine <=> L-Cystathionine. Reaction R13363. No gene is listed for this step.
Step 8: L-Cystathionine <=> L-Homocysteine. L-Cystathionine + H2O <=> L-Homocysteine + Ammonia + Pyruvate (R01286, EC 4.4.1.13). Catalysed by cysteine-S-conjugate beta-lyase: E7747_06825.
Step 9: L-Homocysteine <=> L-Methionine. Reaction R00946 or R04405. No gene is listed for this step.

Arginine biosynthesis, glutamate => acetylcitrulline => arginine (module M00845, partly present)
Step 1: L-Glutamate <=> N-Acetyl-L-glutamate. Reaction R00259. No gene is listed for this step.
Step 2: N-Acetyl-L-glutamate <=> N-Acetyl-L-glutamate 5-phosphate. ATP + N-Acetyl-L-glutamate <=> ADP + N-Acetyl-L-glutamate 5-phosphate (R02649, EC 2.7.2.8). Catalysed by acetylglutamate kinase: argB (E7747_06520).
Step 3: N-Acetyl-L-glutamate 5-phosphate <=> N-Acetyl-L-glutamate 5-semialdehyde. N-Acetyl-L-glutamate 5-semialdehyde + Orthophosphate + NADP+ <=> N-Acetyl-L-glutamate 5-phosphate + NADPH + H+ (R03443, EC 1.2.1.38). Catalysed by N-acetyl-gamma-glutamyl-phosphate reductase: E7747_04240, E7747_06535.
Step 4: N-Acetyl-L-glutamate 5-semialdehyde <=> N-Acetylornithine. N-Acetylornithine + 2-Oxoglutarate <=> N-Acetyl-L-glutamate 5-semialdehyde + L-Glutamate (R02283, EC 2.6.1.11). Catalysed by acetylornithine/N-succinyldiaminopimelate aminotransferase: E7747_06530.
Step 5: N-Acetylornithine + Carbamoyl phosphate <=> N-Acetyl-L-citrulline. Reaction R07245. No gene is listed for this step.
Step 6: N-Acetyl-L-citrulline <=> L-Citrulline. N-Acetyl-L-citrulline + H2O <=> Acetate + L-Citrulline (R09107, EC 3.5.1.16). Catalysed by acetylornithine deacetylase: E7747_06515.
Step 7: L-Citrulline + L-Aspartate <=> N-(L-Arginino)succinate. ATP + L-Citrulline + L-Aspartate <=> AMP + Diphosphate + N-(L-Arginino)succinate (R01954, EC 6.3.4.5). Catalysed by argininosuccinate synthase: argG (E7747_06540).
Step 8: N-(L-Arginino)succinate <=> L-Arginine + Fumarate. N-(L-Arginino)succinate <=> Fumarate + L-Arginine (R01086, EC 4.3.2.1). Catalysed by argininosuccinate lyase: argH (E7747_06510).

Shikimate pathway, phosphoenolpyruvate + erythrose-4P => chorismate (module M00022, partly present)
Step 1: Phosphoenolpyruvate + D-Erythrose 4-phosphate <=> 2-Dehydro-3-deoxy-D-arabino-heptonate 7-phosphate. Reaction R01826. No gene is listed for this step.
Step 2: 2-Dehydro-3-deoxy-D-arabino-heptonate 7-phosphate <=> 3-Dehydroquinate. 2-Dehydro-3-deoxy-D-arabino-heptonate 7-phosphate <=> 3-Dehydroquinate + Orthophosphate (R03083, EC 4.2.3.4). Catalysed by 3-dehydroquinate synthase: aroB (E7747_09815).
Step 3: 3-Dehydroquinate <=> 3-Dehydroshikimate. 3-Dehydroquinate <=> 3-Dehydroshikimate + H2O (R03084, EC 4.2.1.10). Catalysed by 3-dehydroquinate dehydratase II: E7747_05610.
Step 4: 3-Dehydroshikimate <=> Shikimate. Reaction R02413. No gene is listed for this step.
Step 5: Shikimate <=> Shikimate 3-phosphate. ATP + Shikimate <=> ADP + Shikimate 3-phosphate (R02412, EC 2.7.1.71). Catalysed by shikimate kinase: E7747_07390.
Step 6: Shikimate 3-phosphate <=> 5-O-(1-Carboxyvinyl)-3-phosphoshikimate. Phosphoenolpyruvate + Shikimate 3-phosphate <=> Orthophosphate + 5-O-(1-Carboxyvinyl)-3-phosphoshikimate (R03460, EC 2.5.1.19). Catalysed by 3-phosphoshikimate 1-carboxyvinyltransferase: E7747_05435.
Step 7: 5-O-(1-Carboxyvinyl)-3-phosphoshikimate <=> Chorismate. 5-O-(1-Carboxyvinyl)-3-phosphoshikimate <=> Chorismate + Orthophosphate (R01714, EC 4.2.3.5). Catalysed by chorismate synthase: aroC (E7747_09400).

Pimeloyl-ACP biosynthesis, BioC-BioH pathway, malonyl-ACP => pimeloyl-ACP (module M00572, partly present)
Step 1: Malonyl-[acyl-carrier protein] <=> Malonyl-[acp] methyl ester. S-Adenosyl-L-methionine + Malonyl-[acyl-carrier protein] <=> S-Adenosyl-L-homocysteine + Malonyl-[acp] methyl ester (R09543, EC 2.1.1.197). Catalysed by malonyl-CoA O-methyltransferase: E7747_04980.
Step 2: Malonyl-[acp] methyl ester <=> 3-Ketoglutaryl-[acp] methyl ester. Reaction R10115. No gene is listed for this step.
Step 3: 3-Ketoglutaryl-[acp] methyl ester <=> 3-Hydroxyglutaryl-[acp] methyl ester. 3-Ketoglutaryl-[acp] methyl ester + NADPH + H+ <=> 3-Hydroxyglutaryl-[acp] methyl ester + NADP+ (R10116, EC 1.1.1.100). Catalysed by 3-oxoacyl-[acyl-carrier protein] reductase: fabG (E7747_13055).
Step 4: 3-Hydroxyglutaryl-[acp] methyl ester <=> Enoylglutaryl-[acp] methyl ester. Reaction R10117. No gene is listed for this step.
Step 5: Enoylglutaryl-[acp] methyl ester <=> Glutaryl-[acp] methyl ester. Enoylglutaryl-[acp] methyl ester + NADPH + H+ <=> Glutaryl-[acp] methyl ester + NADP+ (R10118, EC 1.3.1.10). Catalysed by enoyl-[acyl-carrier protein] reductase I: E7747_00905.
Step 6: Glutaryl-[acp] methyl ester <=> 3-Ketopimeloyl-[acp] methyl ester. Reaction R10119. No gene is listed for this step.
Step 7: 3-Ketopimeloyl-[acp] methyl ester <=> 3-Hydroxypimeloyl-[acp] methyl ester. 3-Ketopimeloyl-[acp] methyl ester + NADPH + H+ <=> 3-Hydroxypimeloyl-[acp] methyl ester + NADP+ (R10120, EC 1.1.1.100). Catalysed by 3-oxoacyl-[acyl-carrier protein] reductase: fabG.
Step 8: 3-Hydroxypimeloyl-[acp] methyl ester <=> Enoylpimeloyl-[acp] methyl ester. Reaction R10121. No gene is listed for this step.
Step 9: Enoylpimeloyl-[acp] methyl ester <=> Pimeloyl-[acyl-carrier protein] methyl ester. Enoylpimeloyl-[acp] methyl ester + NADPH + H+ <=> Pimeloyl-[acyl-carrier protein] methyl ester + NADP+ (R10122, EC 1.3.1.10). Catalysed by enoyl-[acyl-carrier protein] reductase I: E7747_00905.
Step 10: Pimeloyl-[acyl-carrier protein] methyl ester <=> Pimeloyl-[acyl-carrier protein]. Reaction R09725. No gene is listed for this step.

Pyrimidine deoxyribonucleotide biosynthesis, UDP => dTTP (module M00938, partly present)
Step 1: UDP <=> dUDP. Reaction R02018 (E7747_10795, E7747_13510), as in step 7 of module M00053.
Step 2: dUDP <=> dUTP. Reaction R02331 (E7747_06200), as in step 8 of module M00053.
Step 3: dUTP <=> dUMP. dUTP + H2O <=> dUMP + Diphosphate (R02100, EC 3.6.1.23). Catalysed by dUTP diphosphatase: E7747_07020, E7747_10975.
Step 4: dUMP <=> dTMP. dUMP + 5,10-Methylenetetrahydrofolate <=> Dihydrofolate + dTMP (R02101, EC 2.1.1.45). Catalysed by thymidylate synthase: E7747_11875.
Step 5: dTMP <=> dTDP. Reaction R02094. No gene is listed for this step.
Step 6: dTDP <=> dTTP. ATP + dTDP <=> ADP + dTTP (R02093, EC 2.7.4.6). Catalysed by nucleoside-diphosphate kinase: E7747_06200.

Guanine ribonucleotide biosynthesis, IMP => GDP,GTP (module M00050, partly present)
Step 1: IMP <=> Xanthosine 5'-phosphate. Reaction R01130. No gene is listed for this step.
Step 2: Xanthosine 5'-phosphate <=> GMP. ATP + Xanthosine 5'-phosphate + Ammonia <=> AMP + Diphosphate + GMP (R01230, EC 6.3.5.2). Catalysed by GMP synthase (glutamine-hydrolysing): guaA (E7747_08115). Alternatively: ATP + Xanthosine 5'-phosphate + L-Glutamine + H2O <=> AMP + Diphosphate + GMP + L-Glutamate (R01231, EC 6.3.5.2). Catalysed by GMP synthase (glutamine-hydrolysing): guaA.
Step 3: GMP <=> GDP. ATP + GMP <=> ADP + GDP (R00332, EC 2.7.4.8). Catalysed by guanylate kinase: E7747_00110, E7747_10725.
Step 4: GDP <=> GTP. ATP + GDP <=> ADP + GTP (R00330, EC 2.7.4.6). Catalysed by nucleoside-diphosphate kinase: E7747_06200.

NAD biosynthesis, aspartate => quinolinate => NAD (module M00115, partly present)
Step 1: L-Aspartate <=> Iminoaspartate. L-Aspartate + Oxygen <=> Iminoaspartate + Hydrogen peroxide (R00481, EC 1.4.3.16). Catalysed by L-aspartate oxidase: nadB (E7747_04115).
Step 2: Iminoaspartate <=> Quinolinate. Reaction R04292. No gene is listed for this step.
Step 3: Quinolinate <=> Nicotinate D-ribonucleotide. Nicotinate D-ribonucleotide + Diphosphate + CO2 <=> Quinolinate + 5-Phospho-alpha-D-ribose 1-diphosphate (R03348, EC 2.4.2.19). Catalysed by nicotinate-nucleotide pyrophosphorylase (carboxylating): nadC (E7747_13610).
Step 4: Nicotinate D-ribonucleotide <=> Deamino-NAD+. ATP + Nicotinate D-ribonucleotide <=> Diphosphate + Deamino-NAD+ (R03005, EC 2.7.7.18). Catalysed by nicotinate-nucleotide adenylyltransferase: E7747_00105.
